One subsystem of SRR9274845.asm1 (Gibbons-Lab/2021_microbiome_course_data), a genome-scale metabolic model of an organism or community that the file does not name: 6 reactions and 6 genes.
The model file names no subsystems; reactions are grouped by the subsystem or pathway that their identifiers have in BiGG, VMH, KEGG or MetaCyc, so a group may be only a fragment of its pathway.

1. Acetyl-CoA synthase (propionate), EC 6.2.1.17
   ATP + Coenzyme A + Propionate (n-C3:0) -> AMP + Propanoyl-CoA + Diphosphate  (cytosol)
   Genes: k141_62_7

2. PACPT_1
   Coenzyme A + Propionyladenylate <-> AMP + Propanoyl-CoA  (cytosol)
   Genes: k141_62_7

3. Propionyl-CoA carboxylase, EC 6.4.1.3
   ATP + Bicarbonate + Propanoyl-CoA -> ADP + H+ + (S)-Methylmalonyl-CoA + Phosphate  (cytosol)
   Genes: k141_19_13 or k141_78_30 or k141_81_1 or (k141_5_2 and k141_78_30)

4. PPNDH2
   Flavin adenine dinucleotide oxidized + Propanoyl-CoA <-> Flavin adenine dinucleotide reduced + Propenoyl-CoA  (cytosol)
   Genes: k141_115_31

5. APAT_1
   ATP + Propionate (n-C3:0) <-> Propionyladenylate + Diphosphate  (cytosol)
   Genes: k141_62_7

6. (S)-Methylmalonate semialdehyde:NAD+ oxidoreductase (CoA-propanoylating), EC 1.2.1.27
   Coenzyme A + (S)-Methylmalonate semialdehyde + Nicotinamide adenine dinucleotide -> CO2 + Nicotinamide adenine dinucleotide - reduced + Propanoyl-CoA  (cytosol)
   Genes: k141_115_31

Subsystem: Propanoate metabolism